A KEGG organism pathway
Organism: Limnoglobus roseus (Prokaryotes > Bacteria > Planctomycetota > Limnoglobus) (part 1 of 2)
The steps and any description are KEGG's general ones. This genome's genes are matched to them by orthology.

Reaction sequence 1
1. L-Glutamate => L-Glutamyl-tRNA(Glu). tRNA(Glu) + L-Glutamate + ATP <=> L-Glutamyl-tRNA(Glu) + Diphosphate + AMP (R05578, EC 6.1.1.17). Catalysed by glutamyl-tRNA synthetase: PX52LOC_06880.
2. L-Glutamyl-tRNA(Glu) => (S)-4-Amino-5-oxopentanoate. L-Glutamyl-tRNA(Glu) + NADPH + H+ <=> (S)-4-Amino-5-oxopentanoate + tRNA(Glu) + NADP+ (R04109, EC 1.2.1.70). Catalysed by glutamyl-tRNA reductase: PX52LOC_02063.
3. (S)-4-Amino-5-oxopentanoate => 5-Aminolevulinate. 5-Aminolevulinate <=> (S)-4-Amino-5-oxopentanoate (R02272, EC 5.4.3.8). Catalysed by glutamate-1-semialdehyde 2,1-aminomutase: PX52LOC_04158, PX52LOC_05277.
4. 5-Aminolevulinate => Porphobilinogen. 2 5-Aminolevulinate <=> Porphobilinogen + 2 H2O (R00036, EC 4.2.1.24). Catalysed by porphobilinogen synthase: PX52LOC_00694.
5. Porphobilinogen => Hydroxymethylbilane. 4 Porphobilinogen + H2O <=> Hydroxymethylbilane + 4 Ammonia (R00084, EC 2.5.1.61). Catalysed by hydroxymethylbilane synthase: PX52LOC_03085.
6. Hydroxymethylbilane => Uroporphyrinogen III. Hydroxymethylbilane <=> Uroporphyrinogen III + H2O (R03165, EC 4.2.1.75). Catalysed by uroporphyrinogen III methyltransferase / synthase: cobA_2 (PX52LOC_02886).
7. Uroporphyrinogen III => Coproporphyrinogen III. Uroporphyrinogen III <=> Coproporphyrinogen III + 4 CO2 (R03197, EC 4.1.1.37). Catalysed by uroporphyrinogen decarboxylase: PX52LOC_04895.
8. Coproporphyrinogen III => Protoporphyrinogen IX. Coproporphyrinogen III + Oxygen <=> Protoporphyrinogen IX + 2 CO2 + 2 H2O (R03220, EC 1.3.3.3). Catalysed by coproporphyrinogen III oxidase: PX52LOC_02325. Alternatively: Coproporphyrinogen III + 2 S-Adenosyl-L-methionine <=> Protoporphyrinogen IX + 2 CO2 + 2 L-Methionine + 2 5'-Deoxyadenosine (R06895, EC 1.3.98.3). Catalysed by oxygen-independent coproporphyrinogen III oxidase: PX52LOC_04983.
9. Protoporphyrinogen IX => Protoporphyrin. Protoporphyrinogen IX + 3 Oxygen <=> Protoporphyrin + 3 Hydrogen peroxide (R03222, EC 1.3.3.4). Catalysed by protoporphyrinogen/coproporphyrinogen III oxidase: hemG (PX52LOC_07358).
10. Protoporphyrin => Heme. Protoporphyrin + Fe2+ <=> Heme + 2 H+ (R00310, EC 4.98.1.1). Catalysed by protoporphyrin/coproporphyrin ferrochelatase: PX52LOC_07266.

Reaction sequence 2
1. Cob(II)yrinate a,c diamide => Adenosyl cobyrinate a,c diamide. 2 ATP + 2 Cob(II)yrinate a,c diamide + [Reduced NADPH---hemoprotein reductase] <=> 2 Triphosphate + 2 Adenosyl cobyrinate a,c diamide + [Oxidized NADPH---hemoprotein reductase] (R12184, EC 2.5.1.17). Catalysed by cob(I)alamin adenosyltransferase: PX52LOC_06881; cob(I)alamin adenosyltransferase: cobO (PX52LOC_05261).
2. Adenosyl cobyrinate a,c diamide => Adenosyl cobyrinate hexaamide. Adenosyl cobyrinate a,c diamide + 4 L-Glutamine + 4 ATP + 4 H2O <=> Adenosyl cobyrinate hexaamide + 4 L-Glutamate + 4 Orthophosphate + 4 ADP (R05225, EC 6.3.5.10). Catalysed by adenosylcobyric acid synthase: cobQ (PX52LOC_05260).
3. Adenosyl cobyrinate hexaamide => Adenosyl cobinamide. ATP + Adenosyl cobyrinate hexaamide + (R)-1-Aminopropan-2-ol <=> ADP + Orthophosphate + Adenosyl cobinamide (R07302, EC 6.3.1.10). Catalysed by adenosylcobinamide-phosphate synthase: cobD (PX52LOC_05265).
4. Adenosyl cobinamide => Adenosyl cobinamide phosphate. Adenosyl cobinamide + ATP <=> Adenosyl cobinamide phosphate + ADP (R05221, EC 2.7.1.156). Catalysed by adenosylcobinamide kinase / adenosylcobinamide-phosphate guanylyltransferase: PX52LOC_05263. Alternatively: Adenosyl cobinamide + GTP <=> Adenosyl cobinamide phosphate + GDP (R06558, EC 2.7.1.156). Catalysed by adenosylcobinamide kinase / adenosylcobinamide-phosphate guanylyltransferase: PX52LOC_05263.
Alternative to steps 3-4: Adenosyl cobyrinate hexaamide => Adenosyl cobinamide phosphate. Adenosyl cobyrinate hexaamide + D-1-Aminopropan-2-ol O-phosphate + ATP <=> Adenosyl cobinamide phosphate + ADP + Orthophosphate (R06529, EC 6.3.1.10). Catalysed by adenosylcobinamide-phosphate synthase: cobD.
5. Adenosyl cobinamide phosphate => Adenosine-GDP-cobinamide. Adenosyl cobinamide phosphate + GTP <=> Adenosine-GDP-cobinamide + Diphosphate (R05222, EC 2.7.7.62). Catalysed by adenosylcobinamide kinase / adenosylcobinamide-phosphate guanylyltransferase: PX52LOC_05263.
6. New starting compound: Dimethylbenzimidazole => N1-(5-Phospho-alpha-D-ribosyl)-5,6-dimethylbenzimidazole. Nicotinate D-ribonucleotide + Dimethylbenzimidazole <=> Nicotinate + N1-(5-Phospho-alpha-D-ribosyl)-5,6-dimethylbenzimidazole + H+ (R04148, EC 2.4.2.21). Catalysed by nicotinate-nucleotide--dimethylbenzimidazole phosphoribosyltransferase: cobT (PX52LOC_05253).
7. N1-(5-Phospho-alpha-D-ribosyl)-5,6-dimethylbenzimidazole => alpha-Ribazole. N1-(5-Phospho-alpha-D-ribosyl)-5,6-dimethylbenzimidazole + H2O <=> alpha-Ribazole + Orthophosphate (R04594, EC 3.1.3.73). Catalysed by ribonuclease H / adenosylcobalamin/alpha-ribazole phosphatase: PX52LOC_03909, PX52LOC_04142, PX52LOC_06889, pspB (PX52LOC_07275), PX52LOC_08239.
8. Adenosine-GDP-cobinamide + alpha-Ribazole => Cobamide coenzyme. Cobamide coenzyme + GMP <=> Adenosine-GDP-cobinamide + alpha-Ribazole (R05223, EC 2.7.8.26). Catalysed by adenosylcobinamide-GDP ribazoletransferase: PX52LOC_05252.

Reaction sequence 3
1. L-Glutamyl-tRNA(Glu) => (S)-4-Amino-5-oxopentanoate. Reaction R04109 (PX52LOC_02063), as in step 2 of reaction sequence 1.
2. (S)-4-Amino-5-oxopentanoate => 5-Aminolevulinate. Reaction R02272 (PX52LOC_04158, PX52LOC_05277), as in step 3 of reaction sequence 1.
3. 5-Aminolevulinate => Porphobilinogen. Reaction R00036 (PX52LOC_00694), as in step 4 of reaction sequence 1.
4. Porphobilinogen => Hydroxymethylbilane. Reaction R00084 (PX52LOC_03085), as in step 5 of reaction sequence 1.
5. Hydroxymethylbilane => Uroporphyrinogen III. Reaction R03165 (cobA_2), as in step 6 of reaction sequence 1.
6. Uroporphyrinogen III => Precorrin 2. 2 S-Adenosyl-L-methionine + Uroporphyrinogen III <=> 2 S-Adenosyl-L-homocysteine + Precorrin 2 (R03194, EC 2.1.1.107). Catalysed by uroporphyrin-III C-methyltransferase: cobA_1 (PX52LOC_00368); uroporphyrinogen III methyltransferase / synthase: cobA_2.
7. Precorrin 2 => Sirohydrochlorin. Precorrin 2 + NAD+ <=> Sirohydrochlorin + NADH + H+ (R03947, EC 1.3.1.76). Catalysed by precorrin-2 dehydrogenase: PX52LOC_02061.
8. Sirohydrochlorin => Siroheme. Siroheme + 2 H+ <=> Fe2+ + Sirohydrochlorin (R02864, EC 4.99.1.4). Catalysed by sirohydrochlorin ferrochelatase: PX52LOC_02260.

Reaction sequence 4
1. UMP <=> UDP. ATP + UMP <=> ADP + UDP (R00158, EC 2.7.4.22). Catalysed by uridylate kinase: PX52LOC_06612.
2. UDP <=> UTP. ATP + UDP <=> ADP + UTP (R00156, EC 2.7.4.6). Catalysed by nucleoside-diphosphate kinase: PX52LOC_01058.
3. UTP => CTP. ATP + UTP + Ammonia <=> ADP + Orthophosphate + CTP (R00571, EC 6.3.4.2). Catalysed by CTP synthase: pyrG (PX52LOC_06051). Alternatively: ATP + UTP + L-Glutamine + H2O <=> ADP + Orthophosphate + CTP + L-Glutamate (R00573, EC 6.3.4.2). Catalysed by CTP synthase: pyrG.
4. CTP <=> CDP. ATP + CDP <=> ADP + CTP (R00570, EC 2.7.4.6). Catalysed by nucleoside-diphosphate kinase: PX52LOC_01058.

Reaction sequence 5
1. L-Aspartate => Iminoaspartate. L-Aspartate + Oxygen <=> Iminoaspartate + Hydrogen peroxide (R00481, EC 1.4.3.16). Catalysed by L-aspartate oxidase: nadB (PX52LOC_05280).
2. Iminoaspartate => Quinolinate. Quinolinate + 2 H2O + Orthophosphate <=> Iminoaspartate + Glycerone phosphate (R04292, EC 2.5.1.72). Catalysed by quinolinate synthase: PX52LOC_04341.
3. Quinolinate => Nicotinate D-ribonucleotide. Nicotinate D-ribonucleotide + Diphosphate + CO2 <=> Quinolinate + 5-Phospho-alpha-D-ribose 1-diphosphate (R03348, EC 2.4.2.19). Catalysed by nicotinate-nucleotide pyrophosphorylase (carboxylating): PX52LOC_03955.
4. Nicotinate D-ribonucleotide => Deamino-NAD+. ATP + Nicotinate D-ribonucleotide <=> Diphosphate + Deamino-NAD+ (R03005, EC 2.7.7.18). Catalysed by nicotinate-nucleotide adenylyltransferase: nadD (PX52LOC_02236).
5. Deamino-NAD+ => NAD+. ATP + Deamino-NAD+ + L-Glutamine + H2O <=> AMP + Diphosphate + NAD+ + L-Glutamate (R00257, EC 6.3.5.1). Catalysed by NAD+ synthase (glutamine-hydrolysing): PX52LOC_07096.

Reaction sequence 6
1. L-Valine <=> 3-Methyl-2-oxobutanoic acid. L-Valine + 2-Oxoglutarate <=> 3-Methyl-2-oxobutanoic acid + L-Glutamate (R01214, EC 2.6.1.42). Catalysed by branched-chain amino acid aminotransferase: PX52LOC_02721, ilvE_2 (PX52LOC_05000).
2. 3-Methyl-2-oxobutanoic acid => 2-Dehydropantoate. 5,10-Methylenetetrahydrofolate + 3-Methyl-2-oxobutanoic acid + H2O <=> Tetrahydrofolate + 2-Dehydropantoate (R01226, EC 2.1.2.11). Catalysed by 3-methyl-2-oxobutanoate hydroxymethyltransferase: panB (PX52LOC_02903).
3. 2-Dehydropantoate => (R)-Pantoate. (R)-Pantoate + NADP+ <=> 2-Dehydropantoate + NADPH + H+ (R02472, EC 1.1.1.169). Catalysed by 2-dehydropantoate 2-reductase: PX52LOC_07485.
4. New starting compound: L-Aspartate => beta-Alanine. L-Aspartate <=> beta-Alanine + CO2 (R00489, EC 4.1.1.11). Catalysed by aspartate 1-decarboxylase: PX52LOC_06862.
5. (R)-Pantoate + beta-Alanine => Pantothenate. ATP + (R)-Pantoate + beta-Alanine <=> AMP + Diphosphate + Pantothenate (R02473, EC 6.3.2.1). Catalysed by pantoate--beta-alanine ligase: PX52LOC_00459.

Reaction sequence 7
1. Pantothenate => D-4'-Phosphopantothenate. ATP + Pantothenate <=> ADP + D-4'-Phosphopantothenate (R03018, EC 2.7.1.33). Catalysed by type III pantothenate kinase: PX52LOC_06026.
2. D-4'-Phosphopantothenate => (R)-4'-Phosphopantothenoyl-L-cysteine. CTP + D-4'-Phosphopantothenate + L-Cysteine <=> CMP + Diphosphate + (R)-4'-Phosphopantothenoyl-L-cysteine (R04231, EC 6.3.2.5). Catalysed by phosphopantothenate---cysteine ligase (CTP): PX52LOC_02109, PX52LOC_07300.
3. (R)-4'-Phosphopantothenoyl-L-cysteine => Pantetheine 4'-phosphate. (R)-4'-Phosphopantothenoyl-L-cysteine <=> Pantetheine 4'-phosphate + CO2 (R03269, EC 4.1.1.36). Catalysed by phosphopantothenoylcysteine decarboxylase: PX52LOC_02110.
4. Pantetheine 4'-phosphate => Dephospho-CoA. ATP + Pantetheine 4'-phosphate <=> Diphosphate + Dephospho-CoA (R03035, EC 2.7.7.3). Catalysed by pantetheine-phosphate adenylyltransferase: PX52LOC_00620.
5. Dephospho-CoA => CoA. ATP + Dephospho-CoA <=> ADP + CoA (R00130, EC 2.7.1.24). Catalysed by dephospho-CoA kinase: PX52LOC_07417.

Reaction sequence 8
1. GTP => (8S)-3',8-Cyclo-7,8-dihydroguanosine 5'-triphosphate. GTP + S-Adenosyl-L-methionine + Reduced acceptor <=> (8S)-3',8-Cyclo-7,8-dihydroguanosine 5'-triphosphate + 5'-Deoxyadenosine + L-Methionine + Acceptor (R09394, EC 4.1.99.22). Catalysed by GTP 3',8-cyclase: moaA (PX52LOC_01793).
2. (8S)-3',8-Cyclo-7,8-dihydroguanosine 5'-triphosphate => Precursor Z. (8S)-3',8-Cyclo-7,8-dihydroguanosine 5'-triphosphate + H2O <=> Precursor Z + Diphosphate (R11372, EC 4.6.1.17). Catalysed by cyclic pyranopterin monophosphate synthase: moaC (PX52LOC_02587).
3. Precursor Z => Molybdopterin. Precursor Z + 2 Thiocarboxy-[sulfur-carrier protein] <=> Molybdopterin + 2 Sulfur-carrier protein (R09395, EC 2.8.1.12). Catalysed by molybdopterin synthase catalytic subunit: PX52LOC_01364.
4. Molybdopterin => Adenylated molybdopterin. ATP + Molybdopterin <=> Diphosphate + Adenylated molybdopterin (R09726, EC 2.7.7.75). Catalysed by molybdopterin adenylyltransferase: PX52LOC_00349.
5. Adenylated molybdopterin => Molybdoenzyme molybdenum cofactor. Adenylated molybdopterin + Molybdate <=> Molybdoenzyme molybdenum cofactor + AMP + H2O (R09735, EC 2.10.1.1). Catalysed by molybdopterin molybdotransferase: PX52LOC_00702.

Reaction sequence 9
1. IMP => N6-(1,2-Dicarboxyethyl)-AMP. GTP + IMP + L-Aspartate <=> GDP + Orthophosphate + N6-(1,2-Dicarboxyethyl)-AMP (R01135, EC 6.3.4.4). Catalysed by adenylosuccinate synthase: PX52LOC_05467.
2. N6-(1,2-Dicarboxyethyl)-AMP => AMP. N6-(1,2-Dicarboxyethyl)-AMP <=> Fumarate + AMP (R01083, EC 4.3.2.2). Catalysed by adenylosuccinate lyase: PX52LOC_07262.
3. AMP => ADP. ATP + AMP <=> 2 ADP (R00127, EC 2.7.4.3). Catalysed by adenylate kinase: PX52LOC_02121.
4. ADP => ATP. ATP + NDP <=> ADP + Nucleoside triphosphate (R00331, EC 2.7.4.6). Catalysed by nucleoside-diphosphate kinase: PX52LOC_01058.

Reaction sequence 10
1. Octanoyl-[acp] => [Lipoyl-carrier protein E2]-N6-octanoyl-L-lysine. Octanoyl-[acp] + Lipoyl-carrier protein E2 <=> [Lipoyl-carrier protein E2]-N6-octanoyl-L-lysine + Acyl-carrier protein (R12427, EC 2.3.1.181). Catalysed by lipoyl(octanoyl) transferase: PX52LOC_06758.
2. [Lipoyl-carrier protein E2]-N6-octanoyl-L-lysine => Enzyme N6-(dihydrolipoyl)lysine. [Lipoyl-carrier protein E2]-N6-octanoyl-L-lysine + [Fe-S] cluster scaffold protein carrying a [4Fe-4S]2+ cluster + 2 S-Adenosyl-L-methionine + 2 Reduced [2Fe-2S] ferredoxin + 8 H+ <=> Enzyme N6-(dihydrolipoyl)lysine + [Fe-S] cluster scaffold protein + 2 Hydrogen sulfide + 4 Fe2+ + 2 L-Methionine + 2 5'-Deoxyadenosine + 2 Oxidized [2Fe-2S] ferredoxin (R12423, EC 2.8.1.8). Catalysed by lipoyl synthase: lipA (PX52LOC_06757).
3. From the substrate of step 1: Octanoyl-[acp] => [Glycine cleavage system H]-N6-octanoyl-L-lysine. Octanoyl-[acp] + Glycine cleavage system H <=> [Glycine cleavage system H]-N6-octanoyl-L-lysine + Acyl-carrier protein (R12428, EC 2.3.1.181). Catalysed by lipoyl(octanoyl) transferase: PX52LOC_06758; lipoyl(octanoyl) transferase: PX52LOC_01914.
4. [Glycine cleavage system H]-N6-octanoyl-L-lysine => Dihydrolipoylprotein. [Glycine cleavage system H]-N6-octanoyl-L-lysine + [Fe-S] cluster scaffold protein carrying a [4Fe-4S]2+ cluster + 2 S-Adenosyl-L-methionine + 2 Reduced [2Fe-2S] ferredoxin + 8 H+ <=> Dihydrolipoylprotein + [Fe-S] cluster scaffold protein + 2 Hydrogen sulfide + 4 Fe2+ + 2 L-Methionine + 2 5'-Deoxyadenosine + 2 Oxidized [2Fe-2S] ferredoxin (R12424, EC 2.8.1.8). Catalysed by lipoyl synthase: lipA.

Reaction sequence 11 (genes listed for only part of it)
1. GTP => 2,5-Diamino-6-(5-phospho-D-ribosylamino)pyrimidin-4(3H)-one. GTP + 4 H2O <=> Formate + 2,5-Diamino-6-(5-phospho-D-ribosylamino)pyrimidin-4(3H)-one + 2 Orthophosphate (R00425, EC 3.5.4.25). Catalysed by 3,4-dihydroxy 2-butanone 4-phosphate synthase / GTP cyclohydrolase II: PX52LOC_04226.
2. 2,5-Diamino-6-(5-phospho-D-ribosylamino)pyrimidin-4(3H)-one => 5-Amino-6-(5'-phosphoribosylamino)uracil. 2,5-Diamino-6-(5-phospho-D-ribosylamino)pyrimidin-4(3H)-one + H2O <=> 5-Amino-6-(5'-phosphoribosylamino)uracil + Ammonia (R03459, EC 3.5.4.26). Catalysed by diaminohydroxyphosphoribosylaminopyrimidine deaminase / 5-amino-6-(5-phosphoribosylamino)uracil reductase: ribD (PX52LOC_01189).
3. 5-Amino-6-(5'-phosphoribosylamino)uracil => 5-Amino-6-(5'-phospho-D-ribitylamino)uracil. 5-Amino-6-(5'-phospho-D-ribitylamino)uracil + NADP+ <=> 5-Amino-6-(5'-phosphoribosylamino)uracil + NADPH + H+ (R03458, EC 1.1.1.193). Catalysed by diaminohydroxyphosphoribosylaminopyrimidine deaminase / 5-amino-6-(5-phosphoribosylamino)uracil reductase: ribD.
4. 5-Amino-6-(5'-phospho-D-ribitylamino)uracil => 5-Amino-6-(1-D-ribitylamino)uracil. Reaction R07280. No gene is listed for this step.
5. New starting compound: D-Ribulose 5-phosphate => L-3,4-Dihydroxybutan-2-one 4-phosphate. D-Ribulose 5-phosphate <=> L-3,4-Dihydroxybutan-2-one 4-phosphate + Formate (R07281, EC 4.1.99.12). Catalysed by 3,4-dihydroxy 2-butanone 4-phosphate synthase / GTP cyclohydrolase II: PX52LOC_04226.
6. 5-Amino-6-(1-D-ribitylamino)uracil + L-3,4-Dihydroxybutan-2-one 4-phosphate => 6,7-Dimethyl-8-(D-ribityl)lumazine. 5-Amino-6-(1-D-ribitylamino)uracil + L-3,4-Dihydroxybutan-2-one 4-phosphate <=> 6,7-Dimethyl-8-(D-ribityl)lumazine + 2 H2O + Orthophosphate (R04457, EC 2.5.1.78). Catalysed by 6,7-dimethyl-8-ribityllumazine synthase: PX52LOC_07415.
7. 6,7-Dimethyl-8-(D-ribityl)lumazine => Riboflavin. 2 6,7-Dimethyl-8-(D-ribityl)lumazine <=> Riboflavin + 5-Amino-6-(1-D-ribitylamino)uracil (R00066, EC 2.5.1.9). Catalysed by riboflavin synthase: PX52LOC_06878.
8. Riboflavin => FMN. ATP + Riboflavin <=> ADP + FMN (R00549, EC 2.7.1.26). Catalysed by riboflavin kinase / FMN adenylyltransferase: ribF (PX52LOC_02146).
9. FMN => FAD. ATP + FMN <=> Diphosphate + FAD (R00161, EC 2.7.7.2). Catalysed by riboflavin kinase / FMN adenylyltransferase: ribF.

Reaction sequence 12 (genes listed for only part of it)
1. Malonyl-[acyl-carrier protein] => Malonyl-[acp] methyl ester. Reaction R09543. No gene is listed for this step.
2. Malonyl-[acp] methyl ester => 3-Ketoglutaryl-[acp] methyl ester. Malonyl-[acp] methyl ester + Malonyl-[acyl-carrier protein] <=> 3-Ketoglutaryl-[acp] methyl ester + CO2 + Acyl-carrier protein (R10115, EC 2.3.1.179). Catalysed by 3-oxoacyl-[acyl-carrier-protein] synthase II: PX52LOC_01277, PX52LOC_01278, PX52LOC_05154, fabF (PX52LOC_06792).
3. 3-Ketoglutaryl-[acp] methyl ester => 3-Hydroxyglutaryl-[acp] methyl ester. 3-Ketoglutaryl-[acp] methyl ester + NADPH + H+ <=> 3-Hydroxyglutaryl-[acp] methyl ester + NADP+ (R10116, EC 1.1.1.100). Catalysed by 3-oxoacyl-[acyl-carrier protein] reductase: PX52LOC_00358, PX52LOC_01281, PX52LOC_01283, folK (PX52LOC_01506), PX52LOC_01976, PX52LOC_01980, PX52LOC_02943, PX52LOC_03173, PX52LOC_07326.
4. 3-Hydroxyglutaryl-[acp] methyl ester => Enoylglutaryl-[acp] methyl ester. 3-Hydroxyglutaryl-[acp] methyl ester <=> Enoylglutaryl-[acp] methyl ester + H2O (R10117, EC 4.2.1.59). Catalysed by 3-hydroxyacyl-[acyl-carrier-protein] dehydratase: PX52LOC_01279, PX52LOC_01282, PX52LOC_07483.
5. Enoylglutaryl-[acp] methyl ester => Glutaryl-[acp] methyl ester. Enoylglutaryl-[acp] methyl ester + NADPH + H+ <=> Glutaryl-[acp] methyl ester + NADP+ (R10118, EC 1.3.1.10). Catalysed by enoyl-[acyl-carrier protein] reductase I: PX52LOC_03571.
6. Glutaryl-[acp] methyl ester => 3-Ketopimeloyl-[acp] methyl ester. Glutaryl-[acp] methyl ester + Malonyl-[acyl-carrier protein] <=> 3-Ketopimeloyl-[acp] methyl ester + CO2 + Acyl-carrier protein (R10119, EC 2.3.1.179). Catalysed by 3-oxoacyl-[acyl-carrier-protein] synthase II: PX52LOC_01277, PX52LOC_01278, PX52LOC_05154, fabF.
7. 3-Ketopimeloyl-[acp] methyl ester => 3-Hydroxypimeloyl-[acp] methyl ester. 3-Ketopimeloyl-[acp] methyl ester + NADPH + H+ <=> 3-Hydroxypimeloyl-[acp] methyl ester + NADP+ (R10120, EC 1.1.1.100). Catalysed by 3-oxoacyl-[acyl-carrier protein] reductase: PX52LOC_00358, PX52LOC_01281, PX52LOC_01283, folK, PX52LOC_01976, PX52LOC_01980, PX52LOC_02943, PX52LOC_03173, PX52LOC_07326.
8. 3-Hydroxypimeloyl-[acp] methyl ester => Enoylpimeloyl-[acp] methyl ester. 3-Hydroxypimeloyl-[acp] methyl ester <=> Enoylpimeloyl-[acp] methyl ester + H2O (R10121, EC 4.2.1.59). Catalysed by 3-hydroxyacyl-[acyl-carrier-protein] dehydratase: PX52LOC_01279, PX52LOC_01282, PX52LOC_07483.
9. Enoylpimeloyl-[acp] methyl ester => Pimeloyl-[acyl-carrier protein] methyl ester. Enoylpimeloyl-[acp] methyl ester + NADPH + H+ <=> Pimeloyl-[acyl-carrier protein] methyl ester + NADP+ (R10122, EC 1.3.1.10). Catalysed by enoyl-[acyl-carrier protein] reductase I: PX52LOC_03571.
10. Pimeloyl-[acyl-carrier protein] methyl ester => Pimeloyl-[acyl-carrier protein]. Reaction R09725. No gene is listed for this step.

Reaction sequence 13
1. L-Glutamyl-tRNA(Glu) => (S)-4-Amino-5-oxopentanoate. Reaction R04109 (PX52LOC_02063), as in step 2 of reaction sequence 1.
2. (S)-4-Amino-5-oxopentanoate => 5-Aminolevulinate. Reaction R02272 (PX52LOC_04158, PX52LOC_05277), as in step 3 of reaction sequence 1.
3. 5-Aminolevulinate => Porphobilinogen. Reaction R00036 (PX52LOC_00694), as in step 4 of reaction sequence 1.
4. Porphobilinogen => Hydroxymethylbilane. Reaction R00084 (PX52LOC_03085), as in step 5 of reaction sequence 1.

This pathway is Biosynthesis of cofactors - Limnoglobus roseus.
KEGG pathway lrs01240
Class: Pathway map
